2572075.3 (emmamglass/PATHGENN): Vitamin B6 metabolism
Organism: Campylobacter jejuni
8 reactions and 6 genes.
The model file names no subsystems; reactions are grouped by the subsystem or pathway that their identifiers have in BiGG, VMH, KEGG or MetaCyc, so a group may be only a fragment of its pathway.
Identifiers like cjs:CJS3_0312 are KEGG genes, often of other species, which seem to stand in for this genome's matching genes.

reaction | equation | compartment | EC | gene rule | PMID
O-Phospho-4-hydroxy-L-threonine:2-oxoglutarate aminotransferase | 4-(Phosphonooxy)-threonine + 2-Oxoglutarate <-> 2-Oxo-3-hydroxy-4-phosphobutanoate + L-Glutamate | cytosol | 2.6.1.52 | cjs:CJS3_0312 | -
O-Phospho-4-hydroxy-L-threonine phospho-lyase (adding water) | H2O + 4-(Phosphonooxy)-threonine -> 4-Hydroxy-L-threonine + Phosphate | cytosol | 4.2.3.1 | cjs:CJS3_0860 | -
Rxnbwi-11.D | Pyridoxal + ATP <-> Pyridoxal phosphate + ADP + H+ | cytosol | 2.7.1.35 | rsk:RSKD131_0231 | -
2.7.1.35 (Plastidal) | Pyridoxol + ATP <-> ADP + H+ + Pyridoxine phosphate | cytosol | 2.7.1.-, 2.7.1.35 | rsk:RSKD131_0231 | -
2.7.1.35 (Plastidal) | PM + ATP <-> Pyridoxamine phosphate + ADP + H+ | cytosol | 2.7.1.35 | rsk:RSKD131_0231 | -
NAD-dependent threonine 4-phosphate dehydrogenase | NAD + 4-(Phosphonooxy)-threonine <-> 2-Amino-3-oxo-4-phosphonooxybutyrate + NADH + H+ | cytosol | 1.1.1.262 | cjq:UC78_1189 or rhj:HZY79_12550 | -
rxn05116 | H+ + 2-Amino-3-oxo-4-phosphonooxybutyrate -> CO2 + 3-Amino-2-oxopropyl phosphate | cytosol | - | cjq:UC78_1189 or rhj:HZY79_12550 | -
pyridoxine 5'-phosphate synthase | 3-Amino-2-oxopropyl phosphate + 1-deoxy-D-xylulose5-phosphate -> Pyridoxine phosphate + 2 H2O + Phosphate + H+ | cytosol | 2.6.99.2 | cje:Cj1238 | -

Genes: cje:Cj1238, cjs:CJS3_0312, cjs:CJS3_0860, rsk:RSKD131_0231, cjq:UC78_1189, rhj:HZY79_12550